Cardiolipin Biosynthesis CL(14:0/15:0/22:0/22:0) (SMP0096520, PW097543)

Organism: Drosophila melanogaster
Category: Metabolite Pathway / Metabolic

Summary:
Cardiolipin (CL) is an important component of the inner mitochondrial membrane where it constitutes about 20% of the total lipid composition. It is essential for the optimal function of numerous enzymes that are involved in mitochondrial energy metabolism (Wikipedia). Cardiolipin biosynthesis occurs mainly in the mitochondria, but there also exists an alternative synthesis route for CDP-diacylglycerol that takes place in the endoplasmic reticulum. This second route may supplement this pathway. All membrane-localized enzymes are coloured dark green in the image. First, dihydroxyacetone phosphate (or glycerone phosphate) from glycolysis is used by the cytosolic enzyme glycerol-3-phosphate dehydrogenase [NAD(+)] to synthesize sn-glycerol 3-phosphate. Second, the mitochondrial outer membrane enzyme glycerol-3-phosphate acyltransferase esterifies an acyl-group to the sn-1 position of sn-glycerol 3-phosphate to form 1-acyl-sn-glycerol 3-phosphate (lysophosphatidic acid or LPA). Third, the enzyme 1-acyl-sn-glycerol-3-phosphate acyltransferase converts LPA into phosphatidic acid (PA or 1,2-diacyl-sn-glycerol 3-phosphate) by esterifying an acyl-group to the sn-2 position of the glycerol backbone. PA is then transferred to the inner mitochondrial membrane to continue cardiolipin synthesis. Fourth, magnesium-dependent phosphatidate cytidylyltransferase catalyzes the conversion of PA into CDP-diacylglycerol. Fifth, CDP-diacylglycerol--glycerol-3-phosphate 3-phosphatidyltransferase synthesizes phosphatidylglycerophosphate (PGP). Sixth, phosphatidylglycerophosphatase and protein-tyrosine phosphatase dephosphorylates PGP to form phosphatidylglycerol (PG). Last, cardiolipin synthase catalyzes the synthesis of cardiolipin by transferring a phosphatidyl group from a second CDP-diacylglycerol to PG. It requires a divalent metal cation cofactor.

Steps:
1. NADH + Dihydroxyacetone phosphate + Hydrogen Ion => NAD + Glycerol 3-phosphate; catalysed by Glycerol-3-phosphate dehydrogenase [NAD(+)], cytoplasmic (Gpdh)
2. Tetradecanoyl-CoA + Glycerol 3-phosphate => Coenzyme A + LPA(14:0/0:0); catalysed by BcDNA.GH07066 (mino)
3. Pentadecanoyl-CoA + LPA(14:0/0:0) => Coenzyme A + PA(14:0/15:0); catalysed by 1-acyl-sn-glycerol-3-phosphate acyltransferase (Agpat1)
4. Transport: PA(14:0/15:0) [Mitochondrial Outer Membrane] => PA(14:0/15:0) [Mitochondrial Inner Membrane]
5. Cytidine triphosphate + PA(14:0/15:0) => CDP-DG(14:0/15:0) + Pyrophosphate; catalysed by Phosphatidate cytidylyltransferase (CdsA-RA); EC 2.7.7.41
6. CDP-DG(14:0/15:0) + Glycerol 3-phosphate => Cytidine monophosphate + PGP(14:0/15:0); catalysed by CDP-diacylglycerol--glycerol-3-phosphate 3-phosphatidyltransferase (PL D); EC 2.7.8.5
7. Water + PGP(14:0/15:0) => PG(14:0/15:0) + Phosphate; catalysed by Phosphatidylglycerophosphatase and protein-tyrosine phosphatase 1 (PTPMT1)
8. PG(14:0/15:0) + CDP-DG(22:0/22:0) => Cytidine monophosphate + CL(14:0/15:0/22:0/22:0); catalysed by Probable cardiolipin synthase (CMP-forming) (CLS)

Linked pathways:
Glycolysis via Dihydroxyacetone phosphate

Proteins:
Phosphatidate cytidylyltransferase (CdsA-RA, B6IDT4); BcDNA.GH07066 (mino, Q9Y137); 1-acyl-sn-glycerol-3-phosphate acyltransferase (Agpat1, Q9VYJ4); Glycerol-3-phosphate dehydrogenase [NAD(+)], cytoplasmic (Gpdh, Q9VML0); CDP-diacylglycerol--glycerol-3-phosphate 3-phosphatidyltransferase (PL D, Q9VE36); Phosphatidylglycerophosphatase and protein-tyrosine phosphatase 1 (PTPMT1, Q9VCI6); Probable cardiolipin synthase (CMP-forming) (CLS, Q9VBN4)

Metabolites:
CDP-DG(14:0/15:0); CDP-DG(22:0/22:0); CL(14:0/15:0/22:0/22:0); Coenzyme A; Cytidine monophosphate; Cytidine triphosphate; Dihydroxyacetone phosphate; Glycerol 3-phosphate; Hydrogen Ion; LPA(14:0/0:0); NAD; NADH; PA(14:0/15:0); PG(14:0/15:0); PGP(14:0/15:0); Pentadecanoyl-CoA; Phosphate; Pyrophosphate; Tetradecanoyl-CoA; Water

References:
PMID 21676256, PMID 22409430, PMID 21985965, PMID 10731132, PMID 12537568, PMID 12537572